RNA degradation - Metamycoplasma hominis ATCC 27545
KEGG pathway mhom03018
Organism: Metamycoplasma hominis ATCC 27545 (Prokaryotes > Bacteria > Mycoplasmatota > Metamycoplasma)
Derived from the reference map by orthology, which does not show that the pathway is active here.
Class: Genetic Information Processing > Folding, sorting and degradation

The correct processing, quality control and turnover of cellular RNA molecules are critical to many aspects in the expression of genetic information. In eukaryotes, two major pathways of mRNA decay exist and both pathways are initiated by poly(A) shortening of the mRNA. In the 5' to 3' pathway, this is followed by decapping which then permits the 5' to 3' exonucleolytic degradation of transcripts. In the 3' to 5' pathway, the exosome, a large multisubunit complex, plays a key role. The exosome exists in archaeal cells, too. In bacteria, endoribonuclease E, a key enzyme involved in RNA decay and processing, organizes a protein complex called degradosome. RNase E or R interacts with the phosphate-dependent exoribonuclease polynucleotide phosphorylase, DEAD-box helicases, and additional factors in the RNA-degrading complex.

Genes
eno (MLBD4_00480): enolase [K01689; EC 4.2.1.11]
rnr (MLBD4_01070): ribonuclease R [K12573; EC 3.1.13.1]
rnjA (MLBD4_02005): mRNA degradation ribonucleases J1 [K12574; EC 3.1.-.-]
rnjB (MLBD4_02180): mRNA degradation ribonucleases J2 [K12574; EC 3.1.-.-]
dnaK (MLBD4_02885): molecular chaperone DnaK [K04043]
